Lactobacillus plantarum strain CNW10 (Tjmoutinho/Lactobacillus): Reactions with no subsystem (part 2 of 2)
Organism: Lactiplantibacillus plantarum
289 reactions and 246 genes.

143. 14-methyl-3-oxo-hexa-decanoyl-ACP:NADP+ oxidoreductase (rxn05380_c), EC 1.1.1.0
   NADPH + H+ + 14-methyl-3-oxo-hexa-decanoyl-ACP => NADP + 14-methyl-3-hydroxy-hexa-decanoyl-ACP  (cytosol)

144. 14-methyl-3-hydroxy-hexa-decanoyl-ACP hydro-lyase (rxn05381_c), EC 4.2.1.0
   14-methyl-3-hydroxy-hexa-decanoyl-ACP => H2O + 14-methyl-trans-hexa-dec-2-enoyl-ACP  (cytosol)

145. 14-methyl-trans-hexa-dec-2-enoyl-ACP:NAD+ oxidoreductase (A-specific) (rxn05438_c), EC 1.3.1.0
   NADH + H+ + 14-methyl-trans-hexa-dec-2-enoyl-ACP => NAD + 14-methyl-hexa-decanoyl-ACP  (cytosol)
   Genes: 1590_._202_._peg_._2847

146. DNA replication (rxn13783_c)
   => DNA replication  (cytosol)
   Genes: (1590_._202_._peg_._1546 or 1590_._202_._peg_._3024) and 1590_._202_._peg_._1359 and 1590_._202_._peg_._1614 and 1590_._202_._peg_._1696 and 1590_._202_._peg_._1899 and 1590_._202_._peg_._2664 and 1590_._202_._peg_._2665 and 1590_._202_._peg_._2674 and 1590_._202_._peg_._2699 and 1590_._202_._peg_._2706 and 1590_._202_._peg_._2707 and 1590_._202_._peg_._2889 and 1590_._202_._peg_._2905 and 1590_._202_._peg_._3017 and 1590_._202_._peg_._3018 and 1590_._202_._peg_._3021 and 1590_._202_._peg_._3022 and 1590_._202_._peg_._494 and 1590_._202_._peg_._500

147. ATP:guanidinoethyyl-methyl-phosphate phosphotransferase (rxn03046_c), EC 2.7.3.7
   ATP + Guanidinoethyl methyl phosphate <=> ADP + H+ + N'-Phosphoguanidinoethyl methyl phosphate  (cytosol)
   Genes: 1590_._202_._peg_._1347

148. ATP:D-ribose-5-phosphate 1-phosphotransferase (rxn00771_c), EC 2.7.1.18
   ATP + H+ + ribose-5-phosphate <=> ADP + Ribose 1,5-bisphosphate  (cytosol)
   Genes: 1590_._202_._peg_._1000

149. isopentadecanoyl-lipoteichoic acid synthesis (n=24), linked, glucose substituted (rxn10304_c), EC 2.4.1.52
   24 UDP-glucose + Isopentadecanoyllipoteichoic acid (n=24), linked, unsubstituted <=> 24 UDP + Isopentadecanoyllipoteichoic acid (n=24), linked, glucose substituted  (cytosol)
   Genes: 1590_._202_._peg_._1088 or 1590_._202_._peg_._443 or 1590_._202_._peg_._444 or 1590_._202_._peg_._445

150. isohexadecanoyl-phosphatidate cytidylyltransferase (rxn10225_c), EC 2.7.7.41
   CTP + 1,2-diisohexadecanoyl-sn-glycerol 3-phosphate <=> PPi + H+ + CDP-1,2-diisohexadecanoylglycerol  (cytosol)
   Genes: 1590_._202_._peg_._1487

151. rxn03463 (rxn03463_c), EC 2.4.99.8
   CMP-N-acetylneuraminate + GT1a <=> CMP + H+ + GQ1  (cytosol)
   Genes: 1590_._202_._peg_._2917

152. Acylneuraminyl hydrolase (rxn03465_c), EC 3.2.1.18
   Neu5Ac + GT1b <=> H2O + GQ1  (cytosol)
   Genes: 1590_._202_._peg_._2962

153. Lactose galactohydrolase (rxn00816_c), EC 3.2.1.108, 3.2.1.23
   H2O + LACT <=> D-Glucose + Galactose  (cytosol)
   Genes: 1590_._202_._peg_._734 or 1590_._202_._peg_._747 or 1590_._202_._peg_._733 or 1590_._202_._peg_._747

154. Maltodextrin glucosidase (maltopentaose) (rxn08934_c)
   H2O + Maltopentaose <=> D-Glucose + Maltotetraose  (cytosol)
   Genes: 1590_._202_._peg_._1051 or 1590_._202_._peg_._2237 or 1590_._202_._peg_._2240

155. Maltodextrin glucosidase (maltohexaose) (rxn08935_c)
   H2O + Maltohexaose <=> D-Glucose + Maltopentaose  (cytosol)
   Genes: 1590_._202_._peg_._1051 or 1590_._202_._peg_._2237 or 1590_._202_._peg_._2240

156. Maltodextrin glucosidase (maltotetraose) (rxn08933_c)
   H2O + Maltotetraose <=> D-Glucose + Amylotriose  (cytosol)
   Genes: 1590_._202_._peg_._1051 or 1590_._202_._peg_._2237 or 1590_._202_._peg_._2240

157. D-glucose aldose-ketose-isomerase (rxn00223_c), EC 5.3.1.5
   D-Glucose <=> D-Fructose  (cytosol)
   Genes: 1590_._202_._peg_._2383

158. ATP:D-fructose 6-phosphotransferase (rxn00547_c), EC 2.7.1.1, 2.7.1.4
   ATP + D-Fructose <=> ADP + H+ + D-fructose-6-phosphate  (cytosol)
   Genes: 1590_._202_._peg_._2244 or 1590_._202_._peg_._2459 or 1590_._202_._peg_._2969

159. ITP:D-fructose-6-phosphate 1-phosphotransferase (rxn00557_c), EC 2.7.1.11
   ITP + D-fructose-6-phosphate <=> H+ + IDP + D-fructose-1,6-bisphosphate  (cytosol)
   Genes: 1590_._202_._peg_._3174 or 1590_._202_._peg_._428

160. UTP:D-fructose-6-phosphate 1-phosphotransferase (rxn00556_c), EC 2.7.1.11
   UTP + D-fructose-6-phosphate <=> UDP + H+ + D-fructose-1,6-bisphosphate  (cytosol)
   Genes: 1590_._202_._peg_._3174 or 1590_._202_._peg_._428

161. ADP:D-fructose-6-phosphate 1-phosphotransferase (rxn04043_c), EC 2.7.1.146
   ADP + D-fructose-6-phosphate <=> AMP + 2 H+ + D-fructose-1,6-bisphosphate  (cytosol)
   Genes: 1590_._202_._peg_._2341 or 1590_._202_._peg_._2991

162. CTP:D-fructose-6-phosphate 1-phosphotransferase (rxn00554_c), EC 2.7.1.11
   CTP + D-fructose-6-phosphate <=> H+ + CDP + D-fructose-1,6-bisphosphate  (cytosol)
   Genes: 1590_._202_._peg_._3174 or 1590_._202_._peg_._428

163. D-Mannitol-1-phosphate:NAD+ 5-oxidoreductase (rxn00546_c), EC 1.1.1.17
   NAD + D-mannitol-1-phosphate <=> NADH + H+ + D-fructose-6-phosphate  (cytosol)
   Genes: 1590_._202_._peg_._2198 or 1590_._202_._peg_._2198

164. D-mannose-6-phosphate aldose-ketose-isomerase (rxn00559_c), EC 5.3.1.8
   D-mannose-6-phosphate <=> D-fructose-6-phosphate  (cytosol)
   Genes: 1590_._202_._peg_._1003

165. D-glucose-6-phosphate aldose-ketose-isomerase (rxn00558_c), EC 5.3.1.9
   D-glucose-6-phosphate <=> D-fructose-6-phosphate  (cytosol)
   Genes: 1590_._202_._peg_._2383

166. Maltodextrin glucosidase (maltoheptaose) (rxn08936_c)
   H2O + Maltoheptaose <=> D-Glucose + Maltohexaose  (cytosol)
   Genes: 1590_._202_._peg_._1051 or 1590_._202_._peg_._2237 or 1590_._202_._peg_._2240

167. beta-glucosidase (methyl-alpha-D-glucoside) (rxn09978_c), EC 3.2.1.21
   H2O + alpha-Methyl-D-glucoside <=> D-Glucose + Methanol  (cytosol)
   Genes: 1590_._202_._peg_._2962

168. beta-glucosidase (rxn09979_c), EC 3.2.1.21
   H2O + beta-Methylglucoside <=> D-Glucose + Methanol  (cytosol)
   Genes: 1590_._202_._peg_._2962

169. Gal-beta1->3GalNAc-beta1->4Gal-beta1->4Glc-beta1->1'Cer galactohydrolase (rxn03462_c), EC 3.2.1.23
   H2O + GA1 <=> Galactose + GA2  (cytosol)
   Genes: 1590_._202_._peg_._747

170. rxn06752 (rxn06752_c), EC 3.2.1.18
   H2O + GM2 <=> Neu5Ac + GA2  (cytosol)
   Genes: 1590_._202_._peg_._2962

171. rxn06394 (rxn06394_c), EC 3.2.1.18
   Neu5Ac + LacCer <=> H2O + GM3  (cytosol)
   Genes: 1590_._202_._peg_._2962

172. rxn03467 (rxn03467_c), EC 3.2.1.18
   H2O + GT1b <=> Neu5Ac + GD1b  (cytosol)
   Genes: 1590_._202_._peg_._2962

173. rxn06760 (rxn06760_c), EC 3.2.1.18
   Neu5Ac + GM1 <=> H2O + GD1a  (cytosol)
   Genes: 1590_._202_._peg_._2962

174. rxn03185 (rxn03185_c), EC 2.4.99.8
   CMP-N-acetylneuraminate + GD1a <=> CMP + H+ + GT1b  (cytosol)
   Genes: 1590_._202_._peg_._2917

175. rxn06759 (rxn06759_c), EC 2.4.99.8
   CMP-N-acetylneuraminate + GM1 <=> CMP + H+ + GD1b  (cytosol)
   Genes: 1590_._202_._peg_._2917

176. ATP:nucleoside-phosphate phosphotransferase (rxn05814_c), EC 2.7.4.4
   ATP + Nucleoside phosphate <=> ADP + NDP  (cytosol)
   Genes: 1590_._202_._peg_._2908

177. myristoyl-lipoteichoic acid synthesis (n=24), unlinked, D-alanine substituted (rxn10317_c)
   24 ATP + 24 D-Alanine + Myristoyllipoteichoic acid (n=24), linked, unsubstituted => 24 PPi + 24 AMP + 50 H+ + Myristoyllipoteichoic acid (n=24), linked, D-alanine substituted  (cytosol)
   Genes: 1590_._202_._peg_._1458

178. L-Serine hydro-lyase (adding homocysteine) (rxn00953_c), EC 4.2.1.22
   L-Serine + Homocysteine <=> H2O + Cystathionine  (cytosol)
   Genes: 1590_._202_._peg_._2187 or 1590_._202_._peg_._2187

179. CDP-diacylglycerol synthetase (n-C14:1) (rxn08308_c), EC 2.7.7.41
   CTP + 1,2-ditetradec-7-enoyl-sn-glycerol 3-phosphate <=> PPi + H+ + CDP-1,2-ditetradec-7-enoylglycerol  (cytosol)
   Genes: 1590_._202_._peg_._1487

180. NADH dehydrogenase (menaquinone-8 & 0 protons) (rxn08971_c), EC 1.6.5.3
   NADH + H+ + Menaquinone 8 => NAD + Menaquinol 8  (cytosol)
   Genes: 1590_._202_._peg_._2137

181. quinone reductase (rxn08976_c), EC 1.6.5.2, 1.6.5.3
   NADH + H+ + 2-Demethylmenaquinone 8 <=> NAD + 2-Demethylmenaquinol 8  (cytosol)
   Genes: 1590_._202_._peg_._2137

182. rxn02687 (rxn02687_c), EC 1.1.1.379, 1.2.1.-
   NAD + (R)-Mandelate <=> NADH + H+ + Benzoylformate  (cytosol)
   Genes: 1590_._202_._peg_._2260

183. ATP:sedoheptulose 1-phosphotransferase (rxn02703_c), EC 2.7.1.3
   ATP + Volemulose <=> ADP + Sedoheptulose 1-phosphate  (cytosol)
   Genes: 1590_._202_._peg_._1292

184. reduced-riboflavin:NAD+ oxidoreductase (rxn08521_c), EC 1.5.1.30, 1.5.1.41
   NADH + 2 H+ + Riboflavin <=> NAD + Reduced riboflavin  (cytosol)
   Genes: 1590_._202_._peg_._2920

185. 2-Acetolactate carboxy-lyase (rxn02113_c), EC 4.1.1.5
   H+ + ALCTT => CO2 + ACTN  (cytosol)
   Genes: 1590_._202_._peg_._1468

186. NAD kinase (dTTP) (rxn10060_c), EC 2.7.1.23
   NAD + TTP <=> NADP + H+ + dTDP  (cytosol)
   Genes: 1590_._202_._peg_._1160

187. methionyl aminopeptidase (rxn12638_c)
   H2O + gly-pro-L => Glycine + L-Proline  (cytosol)
   Genes: 1590_._202_._peg_._2186 or 1590_._202_._peg_._2924

188. isotetradecanoyl-phosphatidate cytidylyltransferase (rxn10222_c), EC 2.7.7.41
   CTP + 1,2-diisotetradecanoyl-sn-glycerol 3-phosphate <=> PPi + H+ + CDP-1,2-diisotetradecanoylglycerol  (cytosol)
   Genes: 1590_._202_._peg_._1487

189. lactate oxidation (rxn08792_c), EC 1.1.2.3
   L-Lactate + Ubiquinone-8 => Pyruvate + Ubiquinol-8  (cytosol)
   Genes: 1590_._202_._peg_._1654 or 1590_._202_._peg_._2096 or 1590_._202_._peg_._3130 or 1590_._202_._peg_._74 or 1590_._202_._peg_._818

190. 2-Acetolactate pyruvate-lyase (carboxylating) (rxn02185_c), EC 2.2.1.6
   TPP + ALCTT <=> Pyruvate + 2-Hydroxyethyl-ThPP  (cytosol)
   Genes: 1590_._202_._peg_._3169

191. Biuret amidohydrolase (rxn03848_c), EC 3.5.1.84
   H2O + H+ + Biuret <=> CO2 + NH3 + Urea  (cytosol)
   Genes: 1590_._202_._peg_._1855 or 1590_._202_._peg_._787

192. D-ribose aldose-ketose-isomerase (rxn00798_c), EC 5.3.1.20
   D-Ribose <=> D-Ribulose  (cytosol)
   Genes: 1590_._202_._peg_._2870

193. isopentadecanoyl-lipoteichoic acid synthesis (n=24), unlinked, D-alanine substituted (rxn10322_c)
   24 ATP + 24 D-Alanine + Isopentadecanoyllipoteichoic acid (n=24), linked, unsubstituted => 24 PPi + 24 AMP + 48 H+ + Isopentadecanoyllipoteichoic acid (n=24), linked, D-alanine substituted  (cytosol)
   Genes: 1590_._202_._peg_._1458

194. 14-methyl-trans-pentadec-2-enoyl-ACP:NAD+ oxidoreductase (A-specific) (rxn05450_c), EC 1.3.1.0
   NADH + H+ + 14-methyl-trans-pentadec-2-enoyl-ACP => NAD + 14-methyl-pentadecanoyl-ACP  (cytosol)
   Genes: 1590_._202_._peg_._2847

195. Undecaprenyl-diphospho-N-acetylmuramoyl-(N-acetylglucosamine)- (rxn03406_c), EC 6.3.1.2
   ATP + NH3 + Undecaprenyl-diphospho-N-acetylmuramoyl-(N-acetylglucosamine)-L-alanyl-D-glutamyl-L-lysyl-D-alanyl-D-alanine => ADP + Phosphate + H+ + Undecaprenyl-diphospho-N-acetylmuramoyl-(N-acetylglucosamine)-L-alanyl-D-glutaminyl-L-lysyl-D-alanyl-D-alanine  (cytosol)
   Genes: 1590_._202_._peg_._2936

196. 10-methyl-trans-undec-2-enoyl-ACP:NAD+ oxidoreductase (A-specific) (rxn05448_c), EC 1.3.1.0
   NADH + H+ + 10-methyl-trans-undec-2-enoyl-ACP => NAD + 10-methyl-undecanoyl-ACP  (cytosol)
   Genes: 1590_._202_._peg_._2847

197. 10-methyl-undecanoyl-ACP:malonyl-[acyl-carrier-protein] C-acyltransferase (decarboxylating) (rxn05425_c), EC 2.3.1.0
   Malonyl-acyl-carrierprotein- + 10-methyl-undecanoyl-ACP => CO2 + ACP + 12-methyl-3-oxo-tridecanoyl-ACP  (cytosol)
   Genes: (1590_._202_._peg_._2857 or 1590_._202_._peg_._541) and 1590_._202_._peg_._2853

198. 6-methyl-trans-hept-2-enoyl-ACP:NAD+ oxidoreductase (A-specific) (rxn05446_c), EC 1.3.1.0
   NADH + H+ + 6-methyl-trans-hept-2-enoyl-ACP => NAD + 6-methyl-heptanoyl-ACP  (cytosol)
   Genes: 1590_._202_._peg_._2847

199. 6-methyl-heptanoyl-ACP:malonyl-[acyl-carrier-protein] C-acyltransferase (decarboxylating) (rxn05417_c), EC 2.3.1.0
   Malonyl-acyl-carrierprotein- + 6-methyl-heptanoyl-ACP => CO2 + ACP + 8-methyl-3-oxo-nonanoyl-ACP  (cytosol)
   Genes: (1590_._202_._peg_._2857 or 1590_._202_._peg_._541) and 1590_._202_._peg_._2853

200. guanylate kinase (GMP:dATP) (rxn09562_c)
   H+ + dATP + GMP <=> GDP + dADP  (cytosol)
   Genes: 1590_._202_._peg_._2908

201. rxn03282 (rxn03282_c), EC 1.1.1.1
   NAD + 5beta-Cholestane-3alpha,7alpha,26-triol <=> NADH + H+ + 3alpha,7alpha-Dihydroxy-5beta-cholestan-26-al  (cytosol)
   Genes: 1590_._202_._peg_._1796 or 1590_._202_._peg_._2120 or 1590_._202_._peg_._2615 or 1590_._202_._peg_._2862 or 1590_._202_._peg_._2993

202. Isomaltose 6-alpha-D-glucanohydrolase (rxn01259_c), EC 3.2.1.10
   H2O + Brachiose => 2 D-Glucose  (cytosol)
   Genes: 1590_._202_._peg_._1051 or 1590_._202_._peg_._2237 or 1590_._202_._peg_._2240

203. RNA transcription (rxn13784_c)
   => RNA transcription  (cytosol)
   Genes: 1590_._202_._peg_._1424 and 1590_._202_._peg_._1481 and 1590_._202_._peg_._2890 and 1590_._202_._peg_._3015 and 1590_._202_._peg_._3069 and 1590_._202_._peg_._3070 and 1590_._202_._peg_._851 and 1590_._202_._peg_._883 and 1590_._202_._peg_._884

204. farnesyl-diphosphate:farnesyl-diphosphate farnesyltransferase (4,4'-diapophytoene forming) (rxn11684_c), EC 2.5.1.96
   2 PPi + 2 H+ + Dehydrosqualene => 2 Farnesyldiphosphate  (cytosol)
   Genes: 1590_._202_._peg_._2433

205. N-Methylhexanamide amidohydrolase (rxn02584_c), EC 3.5.1.39
   H2O + N-Methylhexanamide <=> Methanamine + Hexanoate  (cytosol)
   Genes: 1590_._202_._peg_._1130

206. CDP-diacylglycerol synthetase (n-C12:0) (rxn08306_c), EC 2.7.7.41
   CTP + 1,2-didodecanoyl-sn-glycerol 3-phosphate <=> PPi + H+ + CDP-1,2-didodecanoylglycerol  (cytosol)
   Genes: 1590_._202_._peg_._1487

207. alpha-D-Hexose 1-phosphate 1,6-phosphomutase (rxn02379_c), EC 5.4.2.2
   alpha-D-Hexose 1-phosphate <=> alpha-D-Hexose 6-phosphate  (cytosol)
   Genes: 1590_._202_._peg_._3043 or 1590_._202_._peg_._3091

208. Acetyl-CoA:maltose O-acetyltransferase (rxn01133_c), EC 2.3.1.79
   Acetyl-CoA + Maltose => CoA + Acetyl-maltose  (cytosol)
   Genes: 1590_._202_._peg_._669

209. isotetradecanoyl-lipoteichoic acid synthesis (n=24), unlinked, D-alanine substituted (rxn10321_c)
   24 ATP + 24 D-Alanine + Isotetradecanoyllipoteichoic acid (n=24), linked, unsubstituted => 24 PPi + 24 AMP + 48 H+ + Isotetradecanoyllipoteichoic acid (n=24), linked, D-alanine substituted  (cytosol)
   Genes: 1590_._202_._peg_._1458

210. aminopeptidase (rxn12643_c), EC 3.4.13.18
   H2O + Ala-Leu => L-Alanine + L-Leucine  (cytosol)
   Genes: 1590_._202_._peg_._2186 or 1590_._202_._peg_._2924

211. Secondary_alcohol:NAD+ oxidoreductase (rxn05872_c), EC 1.1.1.1
   NAD + Secondary alcohol <=> NADH + H+ + Ketone  (cytosol)
   Genes: 1590_._202_._peg_._1796 or 1590_._202_._peg_._2120 or 1590_._202_._peg_._2615 or 1590_._202_._peg_._2862 or 1590_._202_._peg_._2993

212. myristoyl-lipoteichoic acid synthesis (n=24), linked, glucose substituted (rxn10299_c), EC 2.4.1.52
   24 UDP-glucose + Myristoyllipoteichoic acid (n=24), linked, unsubstituted <=> 24 UDP + Myristoyllipoteichoic acid (n=24), linked, glucose substituted  (cytosol)
   Genes: 1590_._202_._peg_._1088 or 1590_._202_._peg_._443 or 1590_._202_._peg_._444 or 1590_._202_._peg_._445

213. Protein biosynthesis (rxn13782_c)
   => Protein biosynthesis  (cytosol)
   Genes: (1590_._202_._peg_._1166 or 1590_._202_._peg_._863) and (1590_._202_._peg_._1249 or 1590_._202_._peg_._2790) and (1590_._202_._peg_._2947 or 1590_._202_._peg_._517) and (1590_._202_._peg_._3175 or 1590_._202_._peg_._335) and 1590_._202_._peg_._1189 and 1590_._202_._peg_._1426 and 1590_._202_._peg_._1427 and 1590_._202_._peg_._1434 and 1590_._202_._peg_._1441 and 1590_._202_._peg_._1442 and 1590_._202_._peg_._1492 and 1590_._202_._peg_._1612 and 1590_._202_._peg_._1613 and 1590_._202_._peg_._1699 and 1590_._202_._peg_._1700 and 1590_._202_._peg_._1701 and 1590_._202_._peg_._1895 and 1590_._202_._peg_._1896 and 1590_._202_._peg_._1898 and 1590_._202_._peg_._2317 and 1590_._202_._peg_._288 and 1590_._202_._peg_._2881 and 1590_._202_._peg_._2885 and 1590_._202_._peg_._2896 and 1590_._202_._peg_._2904 and 1590_._202_._peg_._2925 and 1590_._202_._peg_._2927 and 1590_._202_._peg_._3016 and 1590_._202_._peg_._3023 and 1590_._202_._peg_._3025 and 1590_._202_._peg_._3027 and 1590_._202_._peg_._307 and 1590_._202_._peg_._3137 and 1590_._202_._peg_._3142 and 1590_._202_._peg_._33 and 1590_._202_._peg_._344 and 1590_._202_._peg_._386 and 1590_._202_._peg_._439 and 1590_._202_._peg_._45 and 1590_._202_._peg_._511 and 1590_._202_._peg_._512 and 1590_._202_._peg_._522 and 1590_._202_._peg_._523 and 1590_._202_._peg_._53 and 1590_._202_._peg_._770 and 1590_._202_._peg_._771 and 1590_._202_._peg_._837 and 1590_._202_._peg_._838 and 1590_._202_._peg_._850 and 1590_._202_._peg_._852 and 1590_._202_._peg_._853 and 1590_._202_._peg_._857 and 1590_._202_._peg_._858 and 1590_._202_._peg_._859 and 1590_._202_._peg_._860 and 1590_._202_._peg_._861 and 1590_._202_._peg_._862 and 1590_._202_._peg_._864 and 1590_._202_._peg_._865 and 1590_._202_._peg_._866 and 1590_._202_._peg_._867 and 1590_._202_._peg_._868 and 1590_._202_._peg_._869 and 1590_._202_._peg_._870 and 1590_._202_._peg_._871 and 1590_._202_._peg_._872 and 1590_._202_._peg_._873 and 1590_._202_._peg_._874 and 1590_._202_._peg_._875 and 1590_._202_._peg_._876 and 1590_._202_._peg_._877 and 1590_._202_._peg_._880 and 1590_._202_._peg_._881

214. CDP-diacylglycerol synthetase (n-C16:1) (rxn08310_c), EC 2.7.7.41
   CTP + 1,2-dihexadec-9-enoyl-sn-glycerol 3-phosphate <=> PPi + H+ + CDP-1,2-dihexadec-9-enoylglycerol  (cytosol)
   Genes: 1590_._202_._peg_._1487

215. anteisopentadecanoyl-phosphatidate cytidylyltransferase (rxn10224_c), EC 2.7.7.41
   CTP + 1,2-dianteisopentadecanoyl-sn-glycerol 3-phosphate <=> PPi + H+ + CDP-1,2-dianteisopentadecanoylglycerol  (cytosol)
   Genes: 1590_._202_._peg_._1487

216. palmitoyl-lipoteichoic acid synthesis (n=24), unlinked, D-alanine substituted (rxn10316_c)
   24 ATP + 24 D-Alanine + Palmitoyllipoteichoic acid (n=24), linked, unsubstituted => 24 PPi + 24 AMP + 48 H+ + Palmitoyllipoteichoic acid (n=24), linked, D-alanine substituted  (cytosol)
   Genes: 1590_._202_._peg_._1458

217. isohexadecanoyl-lipoteichoic acid synthesis (n=24), unlinked, D-alanine substituted (rxn10324_c)
   24 ATP + 24 D-Alanine + Isohexadecanoyllipoteichoic acid (n=24), linked, unsubstituted => 24 PPi + 24 AMP + 48 H+ + Isohexadecanoyllipoteichoic acid (n=24), linked, D-alanine substituted  (cytosol)
   Genes: 1590_._202_._peg_._1458

218. Maltodextrin glucosidase (dextrin) (rxn09989_c)
   5 H2O + Dextrin => 6 D-Glucose  (cytosol)
   Genes: 1590_._202_._peg_._1051 or 1590_._202_._peg_._2237 or 1590_._202_._peg_._2240

219. anteisopentadecanoyl-lipoteichoic acid synthesis (n=24), linked, glucose substituted (rxn10305_c), EC 2.4.1.52
   24 UDP-glucose + Anteisopentadecanoyllipoteichoic acid (n=24), linked, unsubstituted <=> 24 UDP + Anteisopentadecanoyllipoteichoic acid (n=24), linked, glucose substituted  (cytosol)
   Genes: 1590_._202_._peg_._1088 or 1590_._202_._peg_._443 or 1590_._202_._peg_._444 or 1590_._202_._peg_._445

220. UDPglucosamine 4-epimerase (rxn02737_c), EC 5.1.3.16
   UDP-glucosamine <=> UDP-galactosamine  (cytosol)
   Genes: 1590_._202_._peg_._1594 or 1590_._202_._peg_._1748 or 1590_._202_._peg_._490 or 1590_._202_._peg_._736

221. Arbutin 6-phosphate glucohydrolase (rxn08025_c), EC 3.2.1.86
   H2O + Arbutin-6P <=> D-glucose-6-phosphate + Quinol  (cytosol)
   Genes: 1590_._202_._peg_._140 or 1590_._202_._peg_._141 or 1590_._202_._peg_._2547 or 1590_._202_._peg_._2649 or 1590_._202_._peg_._294 or 1590_._202_._peg_._376 or 1590_._202_._peg_._693 or 1590_._202_._peg_._694 or 1590_._202_._peg_._707

222. trehalose 6-phosphate:phosphate b-D-glucosyltransferase (rxn04020_c), EC 2.4.1.216
   Phosphate + Trehalose 6-phosphate <=> D-glucose-6-phosphate + beta-D-Glucose 1-phosphate  (cytosol)
   Genes: 1590_._202_._peg_._3044

223. 6-phospho-beta-glucosidase (rxn09992_c)
   H2O + Salicin-6P => D-glucose-6-phosphate + Saligenin  (cytosol)
   Genes: 1590_._202_._peg_._140 or 1590_._202_._peg_._141 or 1590_._202_._peg_._2547 or 1590_._202_._peg_._2649 or 1590_._202_._peg_._294 or 1590_._202_._peg_._376 or 1590_._202_._peg_._693 or 1590_._202_._peg_._694 or 1590_._202_._peg_._707

224. citrate oxaloacetate-lyase (forming acetate from the pro-S carboxymethyl group of citrate) (rxn00265_c), EC 4.1.3.6
   Citrate <=> Acetate + Oxaloacetate  (cytosol)
   Genes: 1590_._202_._peg_._812 or 1590_._202_._peg_._811 or 1590_._202_._peg_._813

225. ATP:erythritol 4-phosphotransferase (rxn01754_c), EC 2.7.1.27
   ATP + Phycite <=> ADP + D-Erythritol 4-phosphate  (cytosol)
   Genes: 1590_._202_._peg_._1354 or 1590_._202_._peg_._1965

226. 3-Oxooctodecanoyl-ACP:malonyl-[acyl-carrier-protein] C-acyltransferase (decarboxylating) (rxn05460_c), EC 2.3.1.0
   hexadecanoyl-acp + Malonyl-acyl-carrierprotein- => CO2 + ACP + 3-Oxooctodecanoyl-ACP  (cytosol)
   Genes: (1590_._202_._peg_._2857 or 1590_._202_._peg_._541) and 1590_._202_._peg_._2853

227. rxn04132 (rxn04132_c)
   H2O + 5-Hydroxyisourate => CO2 + H+ + (R)-Allantoin  (cytosol)

228. L-Lactate dehydrogenase (menaquinone) (rxn08793_c), EC 1.1.2.3
   L-Lactate + Menaquinone 8 => Pyruvate + Menaquinol 8  (cytosol)
   Genes: 1590_._202_._peg_._1654 or 1590_._202_._peg_._2096 or 1590_._202_._peg_._3130 or 1590_._202_._peg_._74 or 1590_._202_._peg_._818

229. anteisopentadecanoyl-lipoteichoic acid synthesis (n=24), unlinked, D-alanine substituted (rxn10323_c)
   24 ATP + 24 D-Alanine + Anteisopentadecanoyllipoteichoic acid (n=24), linked, unsubstituted => 24 PPi + 24 AMP + 47 H+ + Anteisopentadecanoyllipoteichoic acid (n=24), linked, D-alanine substituted  (cytosol)
   Genes: 1590_._202_._peg_._1458

230. Se-Adenosylselenohomocysteine hydrolase (rxn03378_c), EC 3.3.1.1
   H2O + Se-Adenosylselenohomocysteine <=> Adenosine + Selenohomocysteine  (cytosol)
   Genes: 1590_._202_._peg_._2867

231. L-Serine hydro-lyase (adding homocysteine) (rxn03380_c), EC 4.2.1.22
   L-Serine + Selenohomocysteine <=> H2O + Selenocystathionine  (cytosol)
   Genes: 1590_._202_._peg_._2187

232. ATP:protein-L-histidine N(pi)-phosphotransferase (rxn06197_c), EC 2.7.13.1
   ATP + Protein histidine <=> ADP + H+ + Protein N-pros-phosphohistidine  (cytosol)
   Genes: 1590_._202_._peg_._2140 or 1590_._202_._peg_._2220 or 1590_._202_._peg_._2349

233. isotetradecanoyl-lipoteichoic acid synthesis (n=24), linked, glucose substituted (rxn10303_c), EC 2.4.1.52
   24 UDP-glucose + Isotetradecanoyllipoteichoic acid (n=24), linked, unsubstituted <=> 24 UDP + Isotetradecanoyllipoteichoic acid (n=24), linked, glucose substituted  (cytosol)
   Genes: 1590_._202_._peg_._1088 or 1590_._202_._peg_._443 or 1590_._202_._peg_._444 or 1590_._202_._peg_._445

234. CDP-diacylglycerol synthetase (n-C18:1) (rxn08312_c), EC 2.7.7.41
   CTP + 1,2-dioctadec-11-enoyl-sn-glycerol 3-phosphate <=> PPi + H+ + CDP-1,2-dioctadec-11-enoylglycerol  (cytosol)
   Genes: 1590_._202_._peg_._1487

235. rxn06750 (rxn06750_c), EC 2.4.99.8
   CMP-N-acetylneuraminate + GM2 <=> CMP + H+ + GD2  (cytosol)
   Genes: 1590_._202_._peg_._2917

236. CDP-diacylglycerol synthetase (n-C16:0) (rxn08309_c), EC 2.7.7.41
   CTP + 1,2-dihexadecanoyl-sn-glycerol 3-phosphate <=> PPi + H+ + CDP-1,2-dihexadecanoylglycerol  (cytosol)
   Genes: 1590_._202_._peg_._1487

237. Glycolate oxidase (rxn08655_c)
   Glycolate + Ubiquinone-8 <=> Glyoxalate + Ubiquinol-8  (cytosol)
   Genes: 1590_._202_._peg_._2159

238. PPTT (rxn03892_c), EC 2.5.1.-, 2.5.1.33
   Isopentenyldiphosphate + pendp => PPi + H+ + all-trans-Hexaprenyl diphosphate  (cytosol)
   Genes: (1590_._202_._peg_._1688 or 1590_._202_._peg_._849) or 1590_._202_._peg_._848

239. trans-hexaprenyltranstransferase (rxn03891_c), EC 2.5.1.-, 2.5.1.30
   Isopentenyldiphosphate + all-trans-Hexaprenyl diphosphate => PPi + H+ + all-trans-Heptaprenyl diphosphate  (cytosol)
   Genes: (1590_._202_._peg_._1688 or 1590_._202_._peg_._849) and 1590_._202_._peg_._848

240. rxn12008 (rxn12008_c), EC 2.5.1.-
   Isopentenyldiphosphate + all-trans-Heptaprenyl diphosphate => PPi + H+ + Farnesylfarnesylgeraniol  (cytosol)

241. 4-methyl-trans-pent-2-enoyl-ACP:NAD+ oxidoreductase (A-specific) (rxn05445_c), EC 1.3.1.0
   NADH + H+ + 4-methyl-trans-pent-2-enoyl-ACP => NAD + 4-methyl-pentanoyl-ACP  (cytosol)
   Genes: 1590_._202_._peg_._2847

242. 4-methyl-pentanoyl-ACP:malonyl-[acyl-carrier-protein] C-acyltransferase (decarboxylating) (rxn05413_c), EC 2.3.1.0
   Malonyl-acyl-carrierprotein- + 4-methyl-pentanoyl-ACP => CO2 + ACP + 6-methyl-3-oxo-heptanoyl-ACP  (cytosol)
   Genes: (1590_._202_._peg_._2857 or 1590_._202_._peg_._541) and 1590_._202_._peg_._2853

243. 12-methyl-trans-tridec-2-enoyl-ACP:NAD+ oxidoreductase (A-specific) (rxn05449_c), EC 1.3.1.0
   NADH + H+ + 12-methyl-trans-tridec-2-enoyl-ACP => NAD + 12-methyl-tridecanoyl-ACP  (cytosol)
   Genes: 1590_._202_._peg_._2847

244. 12-methyl-tridecanoyl-ACP:malonyl-[acyl-carrier-protein] C-acyltransferase (decarboxylating) (rxn05429_c), EC 2.3.1.0
   Malonyl-acyl-carrierprotein- + 12-methyl-tridecanoyl-ACP => CO2 + ACP + 14-methyl-3-oxo-pentadecanoyl-ACP  (cytosol)
   Genes: (1590_._202_._peg_._2857 or 1590_._202_._peg_._541) and 1590_._202_._peg_._2853

245. [Protein]-L-serine epimerase (rxn06870_c), EC 5.1.1.16
   Protein serine <=> [Protein]-D-serine  (cytosol)
   Genes: 1590_._202_._peg_._2325

246. ADP:D-ribose-5-phosphate adenylyltransferase (rxn00773_c), EC 2.7.7.35
   ADP + ribose-5-phosphate <=> Phosphate + ADPribose  (cytosol)
   Genes: 1590_._202_._peg_._1652

247. CMP-N-acetylneuraminate:alpha-N-acetylneuraminyl-2,3-beta-D-galactoside alpha-2,8-N-acetylneuraminyltransferase (rxn06728_c), EC 2.4.99.8
   CMP-N-acetylneuraminate + alpha-N-Acetylneuraminyl-2,3-beta-D-galactosyl-R <=> CMP + H+ + alpha-N-Acetylneuraminyl-2,8-alpha-N-acetylneuraminyl-2,3-beta-D- galactosyl-R  (cytosol)
   Genes: 1590_._202_._peg_._2917

248. isohexadecanoyl-lipoteichoic acid synthesis (n=24), linked, glucose substituted (rxn10306_c), EC 2.4.1.52
   24 UDP-glucose + Isohexadecanoyllipoteichoic acid (n=24), linked, unsubstituted <=> 24 UDP + Isohexadecanoyllipoteichoic acid (n=24), linked, glucose substituted  (cytosol)
   Genes: 1590_._202_._peg_._1088 or 1590_._202_._peg_._443 or 1590_._202_._peg_._444 or 1590_._202_._peg_._445

249. Lysolecithin 2,3-acylmutase (rxn02391_c), EC 5.4.1.1
   3-Lysolecithin <=> 2-Lysolecithin  (cytosol)
   Genes: 1590_._202_._peg_._459

250. ADP:alpha-D-aldose-1-phosphate adenylyltransferase (rxn06322_c), EC 2.7.7.36
   ADP + beta-L-Aldose 1-phosphate <=> Phosphate + H+ + ADP-aldose  (cytosol)
   Genes: 1590_._202_._peg_._395

251. isopentadecanoyl-phosphatidate cytidylyltransferase (rxn10223_c), EC 2.7.7.41
   CTP + 1,2-diisopentadecanoyl-sn-glycerol 3-phosphate <=> PPi + H+ + CDP-1,2-diisopentadecanoylglycerol  (cytosol)
   Genes: 1590_._202_._peg_._1487

252. Dihydrolipoamide:NAD+ oxidoreductase (rxn01241_c), EC 1.8.1.4
   NAD + Dihydrolipoamide <=> NADH + H+ + Lipoamide  (cytosol)
   Genes: 1590_._202_._peg_._791

253. Glycolate oxidase (rxn08656_c)
   Glycolate + Menaquinone 8 => Glyoxalate + Menaquinol 8  (cytosol)
   Genes: 1590_._202_._peg_._2159

254. 6-phospho-beta-D-glucosyl-(1->4)-D-glucose 6-phosphoglucohydrolase (rxn00608_c), EC 3.2.1.86
   H2O + cellobiose 6-phoshate => D-Glucose + D-glucose-6-phosphate  (cytosol)
   Genes: (1590_._202_._peg_._140 or 1590_._202_._peg_._141 or 1590_._202_._peg_._2547 or 1590_._202_._peg_._2649 or 1590_._202_._peg_._294 or 1590_._202_._peg_._376 or 1590_._202_._peg_._693 or 1590_._202_._peg_._694 or 1590_._202_._peg_._707) or (1590_._202_._peg_._140 or 1590_._202_._peg_._141 or 1590_._202_._peg_._2547 or 1590_._202_._peg_._2649 or 1590_._202_._peg_._294 or 1590_._202_._peg_._376 or 1590_._202_._peg_._693 or 1590_._202_._peg_._694 or 1590_._202_._peg_._707)

255. 8-methyl-trans-non-2-enoyl-ACP:NAD+ oxidoreductase (A-specific) (rxn05447_c), EC 1.3.1.0
   NADH + H+ + 8-methyl-trans-non-2-enoyl-ACP => NAD + 8-methyl-nonanoyl-ACP  (cytosol)
   Genes: 1590_._202_._peg_._2847

256. 8-methyl-nonanoyl-ACP:malonyl-[acyl-carrier-protein] C-acyltransferase (decarboxylating) (rxn05421_c), EC 2.3.1.0
   Malonyl-acyl-carrierprotein- + 8-methyl-nonanoyl-ACP => CO2 + ACP + 10-methyl-3-oxo-undecanoyl-ACP  (cytosol)
   Genes: (1590_._202_._peg_._2857 or 1590_._202_._peg_._541) and 1590_._202_._peg_._2853

257. Undecaprenyl-diphospho-N-acetylmuramoyl-(N-acetylglucosamine)- (rxn03409_c), EC 6.3.1.2
   ATP + NH3 + Undecaprenyl-diphospho-N-acetylmuramoyl--N-acetylglucosamine-L-ala-D-glu-meso-2-6-diaminopimeloyl-D-ala-D-ala => ADP + Phosphate + H+ + Undecaprenyl-diphospho-N-acetylmuramoyl-(N-acetylglucosamine)-L-alanyl-D-glutaminyl-meso-2,6-diaminopimeloyl-D-alanyl-D-alanine  (cytosol)
   Genes: 1590_._202_._peg_._2936

258. adenylate kinase (Inorganic triphosphate) (rxn10052_c)
   AMP + Triphosphate <=> ADP + PPi  (cytosol)
   Genes: 1590_._202_._peg_._855

259. rxn04133 (rxn04133_c)
   H2O + 5-Hydroxyisourate => CO2 + H+ + Allantoin  (cytosol)

260. Acetamide amidohydrolase (rxn00231_c), EC 3.5.1.4
   H2O + Acetamide => NH3 + Acetate  (cytosol)
   Genes: 1590_._202_._peg_._287

261. hydrogen peroxide reductase (thioredoxin) (rxn09296_c), EC 1.11.1.-
   H2O2 + trdrd => 2 H2O + trdox  (cytosol)
   Genes: Thioredoxin or Thioredoxin or Thioredoxin

262. trans-Octodec-2-enoyl-ACP:NAD+ oxidoreductase (A-specific) (rxn05464_c), EC 1.3.1.0
   NADH + H+ + trans-Octodec-2-enoyl-ACP => NAD + Octodecanoyl-ACP  (cytosol)
   Genes: 1590_._202_._peg_._2847

263. CDP-diacylglycerol synthetase (n-C14:0) (rxn08307_c), EC 2.7.7.41
   CTP + 1,2-ditetradecanoyl-sn-glycerol 3-phosphate <=> PPi + H+ + CDP-1,2-ditetradecanoylglycerol  (cytosol)
   Genes: 1590_._202_._peg_._1487

264. Glycolate oxidase (rxn08657_c)
   Glycolate + 2-Demethylmenaquinone 8 => Glyoxalate + 2-Demethylmenaquinol 8  (cytosol)
   Genes: 1590_._202_._peg_._2159

265. 2-dehydropantoate formaldehyde-lyase (3-methyl-2-oxobutanoate-forming) (rxn00905_c), EC 2.1.2.11, 4.1.2.12
   2-Dehydropantoate <=> Formaldehyde + 3-Methyl-2-oxobutanoate  (cytosol)
   Genes: 1590_._202_._peg_._193

266. formaldehyde:NAD+ oxidoreductase (mycothiol-formylating) (rxn03618_c), EC 1.2.1.-, 1.2.1.66
   NAD + Formaldehyde + Mycothiol <=> NADH + H+ + S-Formylmycothiol  (cytosol)
   Genes: 1590_._202_._peg_._2260

267. rxn11584 (rxn11584_c), EC 3.1.8.1
   H2O + Aryl dialkyl phosphate <=> H+ + Phenol + Dialkyl phosphate  (cytosol)
   Genes: 1590_._202_._peg_._488

268. CDP-glycerol:poly(glycerophosphate) glycerophosphotransferase (rxn10192_c), EC 2.7.8.12
   45 CDPglycerol + N-Acetyl-beta-D-mannosaminyl-1,4-N-acetyl-D- glucosaminyldiphosphoundecaprenol => 45 CMP + 45 H+ + Prenol-45n teichoic acid  (cytosol)

269. Poly(glycerol-phosphate) alpha-glucosyltransferase (rxn10193_c), EC 2.4.1.52
   45 UDP-glucose + Prenol-45n teichoic acid <=> 45 UDP + Prenol-45n teichoic acid-glucose substituted  (cytosol)
   Genes: 1590_._202_._peg_._1088 or 1590_._202_._peg_._443 or 1590_._202_._peg_._444 or 1590_._202_._peg_._445

270. D-alanine-poly(phosphoribitol) ligase (rxn10191_c), EC 6.1.1.13
   45 ATP + 45 D-Alanine + Prenol-45n teichoic acid => 45 PPi + 45 AMP + 90 H+ + Prenol-45n teichoic acid-alanine substituted  (cytosol)
   Genes: 1590_._202_._peg_._1458 and 1590_._202_._peg_._1460 and 1590_._202_._peg_._1461

271. Squalene epoxidase, endoplasmic reticular (NAD) (rxn13399_c)
   H2O + NAD + Squalene 2,3-oxide => NADH + O2 + H+ + Supraene  (cytosol)

272. Lysophospholipase L1 (2-acylglycerophosphoglycerol, n-C18:0) (periplasm) (rxn08815_c), EC 3.1.1.5
   H+ + ocdca + Glycerophosphoglycerol => H2O + 1-Acyl-sn-glycero-3-phosphoglycerol octadecanoyl  (cytosol)

273. Phospholipase A2 (phosphatidylglycerol, n-C18:0) (periplasm) (rxn09163_c), EC 3.1.1.4
   H+ + ocdca + 1-Acyl-sn-glycero-3-phosphoglycerol octadecanoyl => H2O + Phosphatidylglycerol dioctadecanoyl  (cytosol)

274. stearoyl-cardiolipin synthase (rxn10336_c)
   2 Phosphatidylglycerol dioctadecanoyl => Glycerol + Stearoylcardiolipin (B. subtilis)  (cytosol)

275. Lysophospholipase L2 (2-acylglycerophosphoethanolamine, n-C18:0) (rxn08843_c), EC 3.1.1.5
   H+ + Glycerophosphoethanolamine + ocdca => H2O + 2-Acyl-sn-glycero-3-phosphoethanolamine (n-C18:0)  (cytosol)

276. Phospholipase A1 (phosphatidylethanolamine, n-C18:0) (periplasm) (rxn09135_c), EC 3.1.1.32
   H+ + ocdca + 2-Acyl-sn-glycero-3-phosphoethanolamine (n-C18:0) => H2O + phosphatidylethanolamine dioctadecanoyl  (cytosol)

277. TECA4S (rxn10197_c)
   H2O + 30 UDP-glucose + 30 UDP-N-acetyl-D-galactosamine => 30 UDP + 30 H+ + 30 UMP + tcam  (cytosol)

278. Adenosine 3',5'-bisphosphate 3'-phosphohydrolase (rxn00137_c), EC 3.1.3.7
   H2O + Adenosine 3-5-bisphosphate => Phosphate + AMP  (cytosol)

279. 2-octaprenylphenol hydroxylase (rxn12225_c)
   O2 + 2 2-Octaprenylphenol => 2 2-Octaprenyl-6-hydroxyphenol  (cytosol)

280. 2-octaprenyl-6-methoxyphenol hydroxylase (rxn12224_c)
   O2 + 2-Octaprenyl-6-methoxyphenol => H2O + 2-Octaprenyl-6-methoxy-1,4-benzoquinone  (cytosol)

281. Methyltransferase (rxn11944_c), EC 2.1.1.-
   S-Adenosyl-L-methionine + Tetrahydropteroyltri-L-glutamate => S-Adenosyl-homocysteine + H+ + 5-Methyltetrahydropteroyltri-L-glutamate  (cytosol)
   Genes: 1590_._202_._peg_._2694 or 1590_._202_._peg_._398

282. S-Adenosyl-L-methionine:unsaturated-phospholipid methyltransferase (methenylating) (rxn06372_c), EC 2.1.1.16
   S-Adenosyl-L-methionine + Phospholipid olefinic fatty acid <=> S-Adenosyl-homocysteine + H+ + Phospholipid methylene fatty acid  (cytosol)
   Genes: 1590_._202_._peg_._2045

283. S-adenosylmethione:2-demthylmenaquinone methyltransferase (menaquinone 7) (rxn13661_c)
   S-Adenosyl-homocysteine + H+ + Menaquinone 7 => S-Adenosyl-L-methionine + 2dmmq7  (cytosol)

284. 1,4-dihydroxy-2-naphthoate octaprenyltransferase (rxn05267_c)
   NADH + CO2 + PPi + H+ + 2dmmq7 => NAD + 1-4-Dihydroxy-2-naphthoate + all-trans-Heptaprenyl diphosphate  (cytosol)

285. ADP:alpha-D-aldose-1-phosphate adenylyltransferase (rxn12158_c), EC 2.7.7.36
   ADP + Glucose-1-phosphate <=> Phosphate + ADPglucose  (cytosol)
   Genes: 1590_._202_._peg_._395

286. glycogen synthase (ADPGlc) (rxn08615_c), EC 2.4.1.21
   ADPglucose + glycogen(n-1) <=> ADP + Glycogen  (cytosol)
   Genes: 1590_._202_._peg_._3037

287. 1,4-alpha-glucan-branching enzyme (rxn05740_c)
   Phosphate + Glycogen <=> Glucose-1-phosphate + glycogen(n-1)  (cytosol)
   Genes: 1590_._202_._peg_._3038

288. biotin-carboxyl-carrier-protein:carbon-dioxide ligase (ADP-forming) (rxn06672_c), EC 6.3.4.14
   ATP + H2CO3 + Holo-[carboxylase] <=> ADP + Phosphate + H+ + Carboxybiotin-carboxyl-carrier protein  (cytosol)
   Genes: (1590_._202_._peg_._1337 or 1590_._202_._peg_._2112) and (1590_._202_._peg_._2850 or 1590_._202_._peg_._539)

289. Acetyl-CoA:carbon-dioxide ligase (ADP-forming) (rxn06673_c), EC 6.4.1.2
   Acetyl-CoA + Carboxybiotin-carboxyl-carrier protein => Malonyl-CoA + Holo-[carboxylase]  (cytosol)
   Genes: (1590_._202_._peg_._2848 or 1590_._202_._peg_._537) and (1590_._202_._peg_._2849 or 1590_._202_._peg_._538)